# Microbial metabolism in diverse environments - Leucobacter denitrificans (part 2 of 2)
KEGG pathway ldn01120
Organism: Leucobacter denitrificans (Prokaryotes > Bacteria > Actinomycetota > Leucobacter)
Projected from a reference pathway through KEGG orthologs, so not all of it need apply to this organism.

Further reactions
  Succinate semialdehyde <=> Succinate. Succinate semialdehyde + NAD+ + H2O <=> Succinate + NADH + H+ (R00713, EC 1.2.1.16). Catalysed by succinate-semialdehyde dehydrogenase / glutarate-semialdehyde dehydrogenase: H9L06_00825, H9L06_01275, H9L06_03525, H9L06_03820.
  Succinate semialdehyde <=> Succinate. Succinate semialdehyde + NADP+ + H2O <=> Succinate + NADPH + H+ (R00714, EC 1.2.1.16, 1.2.1.79). Catalysed by succinate-semialdehyde dehydrogenase / glutarate-semialdehyde dehydrogenase: H9L06_00825, H9L06_01275, H9L06_03525, H9L06_03820.
  Oxaloacetate <=> Phosphoenolpyruvate. GTP + Oxaloacetate <=> GDP + Phosphoenolpyruvate + CO2 (R00431, EC 4.1.1.32). Catalysed by phosphoenolpyruvate carboxykinase (GTP): H9L06_11310.
  Oxaloacetate <=> Phosphoenolpyruvate. ITP + Oxaloacetate <=> IDP + Phosphoenolpyruvate + CO2 (R00726, EC 4.1.1.32). Catalysed by phosphoenolpyruvate carboxykinase (GTP): H9L06_11310.
  Adipate semialdehyde <=> Adipate. Adipate semialdehyde + NADP+ + H2O <=> Adipate + NADPH + H+ (R05099, EC 1.2.1.4). Catalysed by NADP-dependent aldehyde dehydrogenase: H9L06_03900.
  L-Glutamate <=> L-Glutamine. 2 L-Glutamate + NADP+ <=> L-Glutamine + 2-Oxoglutarate + NADPH + H+ (R00114, EC 1.4.1.13). Catalysed by glutamate synthase (NADPH) large chain: gltB; glutamate synthase (NADPH) small chain: H9L06_02525.
  L-Glutamate <=> 2-Oxoglutarate. L-Glutamate + NAD+ + H2O <=> 2-Oxoglutarate + Ammonia + NADH + H+ (R00243, EC 1.4.1.2). Catalysed by glutamate dehydrogenase: H9L06_06165.
  2-Oxoglutarate <=> Succinyl-CoA. 2-Oxoglutarate + CoA + NAD+ <=> Succinyl-CoA + CO2 + NADH + H+ (R08549, EC 1.2.1.105). Catalysed by dihydrolipoyl dehydrogenase: lpdA; 2-oxoglutarate dehydrogenase E2 component (dihydrolipoamide succinyltransferase): H9L06_04410; multifunctional 2-oxoglutarate metabolism enzyme: H9L06_03895.
  4-Aminobutanoate <=> Succinate semialdehyde. 4-Aminobutanoate + 2-Oxoglutarate <=> Succinate semialdehyde + L-Glutamate (R01648, EC 2.6.1.19). Catalysed by 4-aminobutyrate aminotransferase / (S)-3-amino-2-methylpropionate transaminase / 5-aminovalerate transaminase: gabT, H9L06_11150.
  L-Glutamate <=> L-Glutamyl-tRNA(Glu). tRNA(Glu) + L-Glutamate + ATP <=> L-Glutamyl-tRNA(Glu) + Diphosphate + AMP (R05578, EC 6.1.1.17). Catalysed by glutamyl-tRNA synthetase: gluQRS (H9L06_02645), H9L06_03190.
  L-Glutamyl-tRNA(Glu) <=> (S)-4-Amino-5-oxopentanoate. L-Glutamyl-tRNA(Glu) + NADPH + H+ <=> (S)-4-Amino-5-oxopentanoate + tRNA(Glu) + NADP+ (R04109, EC 1.2.1.70). Catalysed by glutamyl-tRNA reductase: H9L06_05020.
  (S)-4-Amino-5-oxopentanoate <=> 5-Aminolevulinate. 5-Aminolevulinate <=> (S)-4-Amino-5-oxopentanoate (R02272, EC 5.4.3.8). Catalysed by glutamate-1-semialdehyde 2,1-aminomutase: H9L06_04990, H9L06_06435.
  5-Aminolevulinate <=> Porphobilinogen. 2 5-Aminolevulinate <=> Porphobilinogen + 2 H2O (R00036, EC 4.2.1.24). Catalysed by porphobilinogen synthase: hemB (H9L06_04995).
  Porphobilinogen <=> Hydroxymethylbilane. 4 Porphobilinogen + H2O <=> Hydroxymethylbilane + 4 Ammonia (R00084, EC 2.5.1.61). Catalysed by hydroxymethylbilane synthase: hemC (H9L06_05005).
  Hydroxymethylbilane <=> Uroporphyrinogen III. Hydroxymethylbilane <=> Uroporphyrinogen III + H2O (R03165, EC 4.2.1.75). Catalysed by uroporphyrinogen-III synthase: H9L06_05000, H9L06_06230.
  Isocitrate <=> Glyoxylate. Isocitrate <=> Succinate + Glyoxylate (R00479, EC 4.1.3.1). Catalysed by isocitrate/methylisocitrate lyase: H9L06_01055.
  D-Fructose 6-phosphate <=> D-Fructose 1,6-bisphosphate. Diphosphate + D-Fructose 6-phosphate <=> Orthophosphate + D-Fructose 1,6-bisphosphate (R00764, EC 2.7.1.90). Catalysed by ATP-dependent phosphofructokinase / diphosphate-dependent phosphofructokinase: H9L06_10075.
  D-Ribose 5-phosphate <=> 5-Phospho-alpha-D-ribose 1-diphosphate. ATP + D-Ribose 5-phosphate <=> AMP + 5-Phospho-alpha-D-ribose 1-diphosphate (R01049, EC 2.7.6.1). Catalysed by ribose-phosphate pyrophosphokinase: H9L06_11240.
  L-Serine <=> O-Acetyl-L-serine. L-Serine + Acetyl-CoA <=> O-Acetyl-L-serine + CoA (R00586, EC 2.3.1.30). Catalysed by serine O-acetyltransferase: H9L06_05385, cysE (H9L06_11070).
  Hydrogen sulfide + O-Acetyl-L-serine <=> Acetate + L-Cysteine. O-Acetyl-L-serine + Hydrogen sulfide <=> L-Cysteine + Acetate (R00897, EC 2.5.1.47). Catalysed by cysteine synthase: cysK (H9L06_11075).
  L-Serine <=> 5,10-Methylenetetrahydromethanopterin. L-Serine + 5,6,7,8-Tetrahydromethanopterin <=> 5,10-Methylenetetrahydromethanopterin + Glycine + H2O (R09099, EC 2.1.2.1). Catalysed by glycine hydroxymethyltransferase: H9L06_05670.
  2-Phospho-D-glycerate <=> 3-Phospho-D-glycerate (R01518, EC 5.4.2.11). Catalysed by 2,3-bisphosphoglycerate-dependent phosphoglycerate mutase: H9L06_09640.
  alpha-D-Glucose 6-phosphate <=> beta-D-Fructose 6-phosphate (R02740, EC 5.3.1.9). Catalysed by glucose-6-phosphate isomerase: H9L06_02310.
  3-Fumarylpyruvate <=> Fumarate + Pyruvate. 3-Fumarylpyruvate + H2O <=> Fumarate + Pyruvate (R01085, EC 3.7.1.5). Catalysed by acylpyruvate hydrolase: H9L06_07555.
  2,3-Dihydroxytoluene <=> 2-Hydroxy-6-keto-2,4-heptadienoate. 2,3-Dihydroxytoluene + Oxygen <=> 2-Hydroxy-6-keto-2,4-heptadienoate (R04089, EC 1.13.11.2). Catalysed by catechol 2,3-dioxygenase: H9L06_01400, H9L06_04705.
  L-Aspartate 4-semialdehyde <=> (2S,4S)-4-Hydroxy-2,3,4,5-tetrahydrodipicolinate. L-Aspartate 4-semialdehyde + Pyruvate <=> (2S,4S)-4-Hydroxy-2,3,4,5-tetrahydrodipicolinate + H2O (R10147, EC 4.3.3.7). Catalysed by 4-hydroxy-tetrahydrodipicolinate synthase: H9L06_02060, H9L06_11565.
  3-Oxopimeloyl-CoA <=> Glutaryl-CoA. 3-Oxopimeloyl-CoA + CoA <=> Glutaryl-CoA + Acetyl-CoA (R05586, EC 2.3.1.16). Catalysed by acetyl-CoA acyltransferase: H9L06_02030.
  Dimethylamine <=> Methylamine. Dimethylamine + H2O + Electron-transferring flavoprotein <=> Methylamine + Formaldehyde + Reduced electron-transferring flavoprotein (R01588, EC 1.5.8.1). Catalysed by dimethylamine/trimethylamine dehydrogenase: H9L06_06465.
  Trimethylamine <=> Dimethylamine. Trimethylamine + H2O + Electron-transferring flavoprotein <=> Dimethylamine + Formaldehyde + Reduced electron-transferring flavoprotein (R02511, EC 1.5.8.2). Catalysed by dimethylamine/trimethylamine dehydrogenase: H9L06_06465.
  Ammonia <=> L-Glutamine. ATP + L-Glutamate + Ammonia <=> ADP + Orthophosphate + L-Glutamine (R00253, EC 6.3.1.2). Catalysed by glutamine synthetase: H9L06_01925, glnA (H9L06_01935), H9L06_06890.
  Acrylic acid <=> Acrylamide. Acrylic acid + Ammonia <=> Acrylamide + H2O (R05551, EC 3.5.1.4). Catalysed by amidase: H9L06_08150.
  O-Succinyl-L-homoserine + Hydrogen sulfide <=> L-Homocysteine + Succinate (R01288, EC 2.5.1.48). Catalysed by cystathionine gamma-synthase: H9L06_02330.
  Anthranilate <=> Anthraniloyl-CoA. ATP + Anthranilate + CoA <=> AMP + Diphosphate + Anthraniloyl-CoA (R00982, EC 6.2.1.32). Catalysed by 2-aminobenzoate-CoA ligase: H9L06_07570.
  Anthraniloyl-CoA <=> 2-Amino-5-oxocyclohex-1-enecarbonyl-CoA. Anthraniloyl-CoA + Oxygen + 2 NADH + 2 H+ <=> 2-Amino-5-oxocyclohex-1-enecarbonyl-CoA + H2O + 2 NAD+ (R03998, EC 1.14.13.40). Catalysed by anthraniloyl-CoA monooxygenase: H9L06_07565.
  Anthraniloyl-CoA <=> 2-Amino-5-oxocyclohex-1-enecarbonyl-CoA. Anthraniloyl-CoA + Oxygen + 2 NADPH + 2 H+ <=> 2-Amino-5-oxocyclohex-1-enecarbonyl-CoA + H2O + 2 NADP+ (R03999, EC 1.14.13.40). Catalysed by anthraniloyl-CoA monooxygenase: H9L06_07565.
  Thiosulfate <=> Sulfite. Thiosulfate + Cyanide ion <=> Sulfite + Thiocyanate (R01931, EC 2.8.1.1). Catalysed by thiosulfate/3-mercaptopyruvate sulfurtransferase: H9L06_07495; thiosulfate sulfurtransferase: H9L06_07330.
  D-Glucose 1-phosphate <=> UDP-glucose. UTP + D-Glucose 1-phosphate <=> Diphosphate + UDP-glucose (R00289, EC 2.7.7.9). Catalysed by UTP--glucose-1-phosphate uridylyltransferase: H9L06_09925.
  O-Phospho-L-serine <=> L-Serine. O-Phospho-L-serine + H2O <=> L-Serine + Orthophosphate (R00582, EC 3.1.3.3). Catalysed by phosphoserine phosphatase: serB (H9L06_02395).
  Ethanol <=> Acetaldehyde. Ethanol + NAD+ <=> Acetaldehyde + NADH + H+ (R00754, EC 1.1.1.1). Catalysed by alcohol dehydrogenase, propanol-preferring: H9L06_03830, H9L06_07300.
  D-Fructose 1-phosphate <=> Glycerone phosphate. D-Fructose 1-phosphate <=> Glycerone phosphate + D-Glyceraldehyde (R02568, EC 4.1.2.13). Catalysed by fructose-bisphosphate aldolase, class II: fbaA.
  D-Glucose 1-phosphate <=> alpha-D-Glucose 6-phosphate (R00959, EC 5.4.2.2). Catalysed by phosphoglucomutase: H9L06_07145.
  Pyridoxal <=> 4-Pyridoxolactone. Pyridoxal + NAD+ <=> 4-Pyridoxolactone + NADH + H+ (R01707, EC 1.1.1.107). Catalysed by pyridoxal 4-dehydrogenase: H9L06_08480.
  4-Pyridoxolactone <=> 4-Pyridoxate. 4-Pyridoxolactone + H2O <=> 4-Pyridoxate (R02992, EC 3.1.1.27). Catalysed by 4-pyridoxolactonase: H9L06_08475.
  L-Homoserine <=> O-Phospho-L-homoserine. ATP + L-Homoserine <=> ADP + O-Phospho-L-homoserine (R01771, EC 2.7.1.39). Catalysed by homoserine kinase: H9L06_11045.
  O-Phospho-L-homoserine <=> L-Threonine. O-Phospho-L-homoserine + H2O <=> L-Threonine + Orthophosphate (R01466, EC 4.2.3.1). Catalysed by threonine synthase: H9L06_03235, H9L06_08200.
  L-Threonine <=> Glycine. L-Threonine <=> Glycine + Acetaldehyde (R00751, EC 4.1.2.48). Catalysed by threonine aldolase: H9L06_06205.
  L-Homoserine <=> L-Aspartate 4-semialdehyde. L-Homoserine + NAD+ <=> L-Aspartate 4-semialdehyde + NADH + H+ (R01773, EC 1.1.1.3). Catalysed by homoserine dehydrogenase: H9L06_11040.
  L-Homoserine <=> L-Aspartate 4-semialdehyde. L-Homoserine + NADP+ <=> L-Aspartate 4-semialdehyde + NADPH + H+ (R01775, EC 1.1.1.3). Catalysed by homoserine dehydrogenase: H9L06_11040.
  L-Homoserine <=> O-Succinyl-L-homoserine. Succinyl-CoA + L-Homoserine <=> CoA + O-Succinyl-L-homoserine (R01777, EC 2.3.1.46). Catalysed by homoserine O-acetyltransferase/O-succinyltransferase: H9L06_03880.
  2,4-Diketo-3-deoxy-L-fuconate <=> (S)-Lactate. 2,4-Diketo-3-deoxy-L-fuconate + H2O <=> (S)-Lactate + Pyruvate (R10691, EC 3.7.1.26). Catalysed by 2,4-didehydro-3-deoxy-L-rhamnonate hydrolase: H9L06_11350.
  LL-2,6-Diaminoheptanedioate <=> meso-2,6-Diaminoheptanedioate (R02735, EC 5.1.1.7). Catalysed by diaminopimelate epimerase: H9L06_00095.
  meso-2,6-Diaminoheptanedioate <=> L-Lysine. meso-2,6-Diaminoheptanedioate <=> L-Lysine + CO2 (R00451, EC 4.1.1.20). Catalysed by diaminopimelate decarboxylase: lysA (H9L06_05750), lysA (H9L06_11035).
  3-Hydroxy-2-methylpyridine-5-carboxylate <=> 2-(Acetamidomethylene)succinate. 3-Hydroxy-2-methylpyridine-5-carboxylate + Oxygen + NADH + H+ <=> 2-(Acetamidomethylene)succinate + NAD+ (R03385, EC 1.14.13.242). Catalysed by 2-methyl-3-hydroxypyridine 5-carboxylic acid dioxygenase: H9L06_08485.
  2-(Acetamidomethylene)succinate <=> Succinate semialdehyde. 2-(Acetamidomethylene)succinate + 2 H2O <=> Acetate + Succinate semialdehyde + Ammonia + CO2 (R01649, EC 3.5.1.29). Catalysed by 2-(acetamidomethylene)succinate hydrolase: H9L06_08505.
  3-Hydroxy-2-methylpyridine-5-carboxylate <=> 2-(Acetamidomethylene)succinate. 3-Hydroxy-2-methylpyridine-5-carboxylate + Oxygen + NADPH + H+ <=> 2-(Acetamidomethylene)succinate + NADP+ (R03386, EC 1.14.13.242). Catalysed by 2-methyl-3-hydroxypyridine 5-carboxylic acid dioxygenase: H9L06_08485.
  D-Allose 6-phosphate <=> D-Allulose 6-phosphate (R09030, EC 5.3.1.6). Catalysed by ribose 5-phosphate isomerase B: H9L06_01080.
  7-Methyl-3-oxo-6-octenoyl-CoA <=> 5-Methylhex-4-enoyl-CoA + Acetyl-CoA. 7-Methyl-3-oxo-6-octenoyl-CoA + CoA <=> 5-Methylhex-4-enoyl-CoA + Acetyl-CoA (R08091, EC 2.3.1.16). Catalysed by acetyl-CoA acyltransferase: H9L06_02030.
  (2E)-5-Methylhexa-2,4-dienoyl-CoA <=> 3-Hydroxy-5-methylhex-4-enoyl-CoA. (2E)-5-Methylhexa-2,4-dienoyl-CoA + H2O <=> 3-Hydroxy-5-methylhex-4-enoyl-CoA (R08093, EC 4.2.1.17). Catalysed by enoyl-CoA hydratase: H9L06_00245.
  5-Methyl-3-oxo-4-hexenoyl-CoA <=> 3-Methylcrotonyl-CoA. 5-Methyl-3-oxo-4-hexenoyl-CoA + CoA <=> 3-Methylcrotonyl-CoA + Acetyl-CoA (R08095, EC 2.3.1.16). Catalysed by acetyl-CoA acyltransferase: H9L06_02030.
  O-Phospho-L-serine <=> 3-Phosphonooxypyruvate. O-Phospho-L-serine + 2-Oxoglutarate <=> 3-Phosphonooxypyruvate + L-Glutamate (R04173, EC 2.6.1.52). Catalysed by phosphoserine aminotransferase: H9L06_09780.
  2,3,4,5-Tetrahydrodipicolinate <=> (2S,4S)-4-Hydroxy-2,3,4,5-tetrahydrodipicolinate. 2,3,4,5-Tetrahydrodipicolinate + NAD+ + H2O <=> (2S,4S)-4-Hydroxy-2,3,4,5-tetrahydrodipicolinate + NADH + H+ (R04198, EC 1.17.1.8). Catalysed by 4-hydroxy-tetrahydrodipicolinate reductase: H9L06_11540.
  2,3,4,5-Tetrahydrodipicolinate <=> (2S,4S)-4-Hydroxy-2,3,4,5-tetrahydrodipicolinate. 2,3,4,5-Tetrahydrodipicolinate + NADP+ + H2O <=> (2S,4S)-4-Hydroxy-2,3,4,5-tetrahydrodipicolinate + NADPH + H+ (R04199, EC 1.17.1.8). Catalysed by 4-hydroxy-tetrahydrodipicolinate reductase: H9L06_11540.
  N-Succinyl-LL-2,6-diaminoheptanedioate <=> N-Succinyl-2-L-amino-6-oxoheptanedioate. N-Succinyl-LL-2,6-diaminoheptanedioate + 2-Oxoglutarate <=> N-Succinyl-2-L-amino-6-oxoheptanedioate + L-Glutamate (R04475, EC 2.6.1.17). Catalysed by N-succinyldiaminopimelate aminotransferase: H9L06_02665.
  3-Sulfocatechol <=> 2-Hydroxymuconate. 3-Sulfocatechol + Oxygen + H2O <=> 2-Hydroxymuconate + Sulfite (R07795, EC 1.13.11.2). Catalysed by catechol 2,3-dioxygenase: H9L06_01400, H9L06_04705.
  Chloroacetaldehyde <=> Chloroacetic acid. Chloroacetaldehyde + NAD+ + H2O <=> Chloroacetic acid + NADH + H+ (R05286, EC 1.2.1.3). Catalysed by aldehyde dehydrogenase (NAD+): H9L06_10095.
  trans-3-Chloro-2-propene-1-ol <=> trans-3-Chloroallyl aldehyde. trans-3-Chloro-2-propene-1-ol + NAD+ <=> trans-3-Chloroallyl aldehyde + NADH + H+ (R05233, EC 1.1.1.1). Catalysed by alcohol dehydrogenase, propanol-preferring: H9L06_03830, H9L06_07300.
  trans-3-Chloroallyl aldehyde <=> trans-3-Chloroacrylic acid. trans-3-Chloroallyl aldehyde + H2O <=> trans-3-Chloroacrylic acid + 2 H+ (R05237, EC 1.2.1.3). Catalysed by aldehyde dehydrogenase (NAD+): H9L06_10095.
  cis-3-Chloro-2-propene-1-ol <=> cis-3-Chloroallyl aldehyde. cis-3-Chloro-2-propene-1-ol + NAD+ <=> cis-3-Chloroallyl aldehyde + NADH + H+ (R05234, EC 1.1.1.1). Catalysed by alcohol dehydrogenase, propanol-preferring: H9L06_03830, H9L06_07300.
  cis-3-Chloroallyl aldehyde <=> cis-3-Chloroacrylic acid. cis-3-Chloroallyl aldehyde + H2O <=> cis-3-Chloroacrylic acid + 2 H+ (R05238, EC 1.2.1.3). Catalysed by aldehyde dehydrogenase (NAD+): H9L06_10095.
  3-Vinylcatechol <=> 2-Hydroxy-6-oxoocta-2,4,7-trienoate. 3-Vinylcatechol + Oxygen <=> 2-Hydroxy-6-oxoocta-2,4,7-trienoate (R05404, EC 1.13.11.2). Catalysed by catechol 2,3-dioxygenase: H9L06_01400, H9L06_04705.
  Benzoylacetyl-CoA <=> Benzoyl-CoA. Benzoylacetyl-CoA + CoA <=> Benzoyl-CoA + Acetyl-CoA (R05506, EC 2.3.1.16). Catalysed by acetyl-CoA acyltransferase: H9L06_02030.
  Phenylpropanoate <=> cis-3-(Carboxy-ethyl)-3,5-cyclo-hexadiene-1,2-diol. Phenylpropanoate + Oxygen + NADH + H+ <=> cis-3-(Carboxy-ethyl)-3,5-cyclo-hexadiene-1,2-diol + NAD+ (R06782, EC 1.14.12.19). Catalysed by 3-phenylpropionate/trans-cinnamate dioxygenase ferredoxin reductase component: H9L06_07720; 3-phenylpropionate/trans-cinnamate dioxygenase ferredoxin component: H9L06_02350.
  4-Chlorocatechol <=> 5-Chloro-2-hydroxymuconic semialdehyde. 4-Chlorocatechol + Oxygen <=> 5-Chloro-2-hydroxymuconic semialdehyde (R05406, EC 1.13.11.2). Catalysed by catechol 2,3-dioxygenase: H9L06_01400, H9L06_04705.
  Ferulate <=> Feruloyl-CoA. Ferulate + CoA + ATP <=> Feruloyl-CoA + Products of ATP breakdown (R05744, EC 6.2.1.34). Catalysed by trans-feruloyl-CoA synthase: H9L06_06380.
  1-Hydroxymethylnaphthalene <=> 1-Naphthaldehyde. 1-Hydroxymethylnaphthalene + NAD+ <=> 1-Naphthaldehyde + NADH + H+ (R06917, EC 1.1.1.1). Catalysed by alcohol dehydrogenase, propanol-preferring: H9L06_03830, H9L06_07300.
  (2-Naphthyl)methanol <=> 2-Naphthaldehyde. (2-Naphthyl)methanol + NAD+ <=> 2-Naphthaldehyde + NADH + H+ (R06927, EC 1.1.1.1). Catalysed by alcohol dehydrogenase, propanol-preferring: H9L06_03830, H9L06_07300.
  2-Phenylacetamide <=> Phenylacetic acid. 2-Phenylacetamide + H2O <=> Phenylacetic acid + Ammonia (R02540, EC 3.5.1.4). Catalysed by amidase: H9L06_08150.
  Benzamide <=> Benzoate. Benzamide + H2O <=> Benzoate + Ammonia (R05590, EC 3.5.1.4). Catalysed by amidase: H9L06_08150.
  Methanesulfonic acid <=> Sulfite. Methanesulfonic acid + Reduced FMN + Oxygen <=> FMN + Sulfite + H2O + Formaldehyde (R10206, EC 1.14.14.34, 1.14.14.5). Catalysed by FMN reductase: H9L06_07360.
  2-Aminoethylphosphonate <=> Phosphonoacetaldehyde. 2-Aminoethylphosphonate + Oxygen + H2O <=> Phosphonoacetaldehyde + Ammonia + Hydrogen peroxide (R13389, EC 1.5.3.27). Catalysed by 2-(methylaminoethyl)phosphonate oxidase: H9L06_07265.
  3,24-Dioxocholest-4-en-26-oyl-CoA <=> 3-Oxochol-4-en-24-oyl-CoA. 3,24-Dioxocholest-4-en-26-oyl-CoA + CoA <=> 3-Oxochol-4-en-24-oyl-CoA + Propanoyl-CoA (R13467, EC 2.3.1.16). Catalysed by acetyl-CoA acyltransferase: H9L06_02030.
  3,22-Dioxochol-4-en-24-oyl-CoA <=> 3-Oxopregnene-20-carboxyl-CoA. 3,22-Dioxochol-4-en-24-oyl-CoA + CoA <=> 3-Oxopregnene-20-carboxyl-CoA + Acetyl-CoA (R13471, EC 2.3.1.16). Catalysed by acetyl-CoA acyltransferase: H9L06_02030.
  3-[(3aS,4S,5R,7aS)-5-Hydroxy-7a-methyl-1-oxooctahydro-1H-inden-4-yl]-3-oxopropanoyl-CoA <=> (3aS,4S,5R,7aS)-5-Hydroxy-7a-methyl-1-oxooctahydro-1H-indene-4-carboxyl-CoA + Acetyl-CoA. 3-[(3aS,4S,5R,7aS)-5-Hydroxy-7a-methyl-1-oxooctahydro-1H-inden-4-yl]-3-oxopropanoyl-CoA + CoA <=> (3aS,4S,5R,7aS)-5-Hydroxy-7a-methyl-1-oxooctahydro-1H-indene-4-carboxyl-CoA + Acetyl-CoA (R13479, EC 2.3.1.16). Catalysed by acetyl-CoA acyltransferase: H9L06_02030.
  9-Carboxy-6-methyl-3,7-dioxononanoyl-CoA <=> 7-Carboxy-4-methyl-5-oxoheptanoyl-CoA. 9-Carboxy-6-methyl-3,7-dioxononanoyl-CoA + CoA <=> 7-Carboxy-4-methyl-5-oxoheptanoyl-CoA + Acetyl-CoA (R13483, EC 2.3.1.16). Catalysed by acetyl-CoA acyltransferase: H9L06_02030.

Modules complete in this genome
  Pentose phosphate pathway, non-oxidative phase, fructose-6P => ribose-5P (M00007)
  Phosphate acetyltransferase-acetate kinase pathway, acetyl-CoA => acetate (M00579)
  Methylcitrate cycle (M00982)
